Pathway: Biosynthesis of nucleotide sugars - Borrelia miyamotoi CT14D4
KEGG pathway bmiy01250
Organism: Borrelia miyamotoi CT14D4 (Prokaryotes > Bacteria > Spirochaetota > Borrelia)
The steps and any description are KEGG's general ones. This genome's genes are matched to them by orthology.
Class: Pathway map

UDP-Glc biosynthesis, Glc => UDP-Glc (module M00549, partly present):
(1) alpha-D-Glucose => alpha-D-Glucose 6-phosphate. Reaction R01786 or R02189. No gene is listed for this step.
(2) alpha-D-Glucose 6-phosphate => D-Glucose 1-phosphate. D-Glucose 1-phosphate <=> alpha-D-Glucose 6-phosphate (R00959, EC 5.4.2.2). Catalysed by phosphoglucomutase: RJ61_00015.
(3) D-Glucose 1-phosphate => UDP-glucose. UTP + D-Glucose 1-phosphate <=> Diphosphate + UDP-glucose (R00289, EC 2.7.7.9). Catalysed by UTP--glucose-1-phosphate uridylyltransferase: RJ61_00990.

Further reactions:
- UDP-N-acetyl-alpha-D-glucosamine => UDP-N-acetyl-3-(1-carboxyvinyl)-D-glucosamine. Phosphoenolpyruvate + UDP-N-acetyl-alpha-D-glucosamine <=> UDP-N-acetyl-3-(1-carboxyvinyl)-D-glucosamine + Orthophosphate (R00660, EC 2.5.1.7). Catalysed by UDP-N-acetylglucosamine 1-carboxyvinyltransferase: RJ61_02330.
- UDP-N-acetyl-3-(1-carboxyvinyl)-D-glucosamine => UDP-N-acetylmuramate. UDP-N-acetylmuramate + NAD+ <=> UDP-N-acetyl-3-(1-carboxyvinyl)-D-glucosamine + NADH + H+ (R03191, EC 1.3.1.98). Catalysed by UDP-N-acetylmuramate dehydrogenase: RJ61_02910.
- UDP-N-acetyl-3-(1-carboxyvinyl)-D-glucosamine => UDP-N-acetylmuramate. UDP-N-acetylmuramate + NADP+ <=> UDP-N-acetyl-3-(1-carboxyvinyl)-D-glucosamine + NADPH + H+ (R03192, EC 1.3.1.98). Catalysed by UDP-N-acetylmuramate dehydrogenase: RJ61_02910.
- D-Mannose 6-phosphate <=> D-Mannose 1-phosphate (R01818, EC 5.4.2.8). Catalysed by phosphomannomutase: RJ61_04140.
- UDP-glucuronate <=> UDP-D-galacturonate (R01385, EC 5.1.3.6). Catalysed by UDP-glucuronate 4-epimerase: RJ61_02160.
- alpha-D-Glucose 6-phosphate <=> D-Fructose 6-phosphate (R13199, EC 5.3.1.9). Catalysed by glucose-6-phosphate isomerase: pgi (RJ61_03600).
